Lactobacillus plantarum strain FlyG3.1.8 (Tjmoutinho/Lactobacillus): Exchange and demand reactions
Organism: Lactiplantibacillus plantarum
103 reactions.

Boundary reactions, extracellular, both ways: H+; L-methionine R-oxide; Pb; Glycine; L-alanylglycine; ala-L-Thr-L; ala-L-glu-L; Salicin; Cd2+; GLUM; D-Fructose; Glycerol-3-phosphate; H2O; L-Glutamate; Na+; Cu2+; L-Arabinose; D-Mannitol; Cys-Gly; GLCN; NH3; Fe2+; Maltose; Glycerol; Gly-Met; Phosphate; L-Methionine; Choline sulfate; Zn2+; Choline; ala-L-asp-L; Sucrose; Dulcose; Gly-Phe; D-Serine; L-Serine; Xylose; Ferrichrome; D-Methionine; N-Acetyl-D-glucosamine; Butyro-betaine; Gly-Cys; Ursin; XAN; Gly-Gln; Allantoin; Riboflavin; Sorbitol; D-Alanine; Galactose; Cytosine; Mg; L-Malate; D-Mannose; Thiamin; L-Lactate; L-Lysine; BET; Gly-Tyr; fe3; Mn2+; Co2+; ARSENOBETAINE; L-Methionine S-oxide; 2-Oxoglutarate; Hg2+; Ala-Leu; gly-asp-L; D-Glucose; Citrate; Succinate; TRHL; D-Ribose; HYXN; crotonobetaine; gly-pro-L; Gly-Leu; BIOT; O2; gly-glu-L; Ala-Gln; Uracil; L-Glutamine; met-L-ala-L; gly-asn-L; K+; Ala-His; CELB; CO2; Menaquinone 7; Folate; Cl-; Heme; Spermidine; Lanosterol; L-Valine; Sulfate; ocdca; Ca2+; Nicotinamide ribonucleotide; PAN; L-Isoleucine.

Boundary reactions, cytosol, both ways: Biomass.